GeneralModel (HelikarLab/COMO): ROS detoxification
Organism: Homo sapiens
7 reactions and 4 genes.

- 2 Hydrogen Peroxide -> 2 Water + Oxygen in the mitochondrion. Catalase (EC 1.11.1.6), encoded by CAT.
- 2 Hydrogen Peroxide -> 2 Water + Oxygen in the endoplasmic_reticulum. Catalase, no gene assigned.
- 2 Proton + 2 Superoxide -> Hydrogen Peroxide + Oxygen in the cytoplasm. Superoxide dismutase (EC 1.15.1.1), encoded by SOD1.
- 2 Proton + 2 Superoxide -> Hydrogen Peroxide + Oxygen in the extracellular. Superoxide dismutase, extracellular (EC 1.15.1.1), encoded by SOD3.
- 2 Proton + 2 Superoxide -> Hydrogen Peroxide + Oxygen in the mitochondrion. Superoxide dismutase (EC 1.15.1.1), encoded by SOD2. TV (8-15-2003)
- 2 Proton + 2 Superoxide -> Hydrogen Peroxide + Oxygen in the nucleus. Superoxide dismutase, nuclear (EC 1.15.1.1), encoded by SOD1.
- 2 Proton + 2 Superoxide -> Hydrogen Peroxide + Oxygen in the peroxisome. Superoxide dismutase, peroxisome (EC 1.15.1.1), encoded by SOD1.

Genes: CAT, SOD1, SOD3, SOD2